A KEGG organism pathway
Organism: Cupriavidus necator H16 (Prokaryotes > Bacteria > Betaproteobacteria > Cupriavidus)
The steps and any description are KEGG's general ones. This genome's genes are matched to them by orthology.

Reactions:
3,4-Dihydroxybenzoate => 3-Carboxy-cis,cis-muconate. 3,4-Dihydroxybenzoate + Oxygen <=> 3-Carboxy-cis,cis-muconate (R01631, EC 1.13.11.3). Catalysed by protocatechuate 3,4-dioxygenase, alpha subunit: pcaG (H16_B2290); protocatechuate 3,4-dioxygenase, beta subunit: pcaH1 (H16_B2291).
Fluorene => Fluoren-9-ol. Fluorene + Oxygen + NADH + H+ <=> Fluoren-9-ol + NAD+ + H2O (R05422, EC 1.14.12.12, 1.14.12.-). Catalysed by naphthalene 1,2-dioxygenase ferredoxin component: nagI (H16_A1631).
Fluorene => (+)-(3S,4R)-cis-3,4-Dihydroxy-3,4-dihydrofluorene. Fluorene + Oxygen + NADH + H+ <=> (+)-(3S,4R)-cis-3,4-Dihydroxy-3,4-dihydrofluorene + NAD+ (R05423, EC 1.14.12.12). Catalysed by naphthalene 1,2-dioxygenase ferredoxin component: nagI.
Anthracene => Anthracene-cis-1,2-dihydrodiol. Anthracene + Oxygen + NADH + H+ <=> Anthracene-cis-1,2-dihydrodiol + NAD+ (R07704, EC 1.14.12.12). Catalysed by naphthalene 1,2-dioxygenase ferredoxin component: nagI.
Benzo[a]pyrene => Benzo[a]pyrene-cis-9,10-dihydrodiol. Benzo[a]pyrene + Oxygen + NADH + H+ <=> Benzo[a]pyrene-cis-9,10-dihydrodiol + NAD+ (R09159, EC 1.14.12.12). Catalysed by naphthalene 1,2-dioxygenase ferredoxin component: nagI.

Name of this pathway: Polycyclic aromatic hydrocarbon degradation - Cupriavidus necator H16
KEGG pathway reh00624
Class: Metabolism > Xenobiotics biodegradation and metabolism
